AGORA2 Salmonella enterica subsp enterica serovar Agona str 57 A 08: Fatty acid biosynthesis
Organism: Salmonella enterica subsp enterica serovar Agona str 57 A 08
3 reactions and 1 gene.

1. 3-Hydroxy-OPC4-CoA :NAD+ Oxidoreductase (HOPC4OR)
   3-Hydroxy-OPC4-CoA + NAD+ <-> 3-Oxo-OPC4-CoA + H+ + NADH  (cytosol)
   Genes: SA57_RS02140

2. 3-Hydroxy-OPC6-CoA:NAD+ Oxidoreductase (HOPC6OR)
   3-Hydroxy-OPC6-CoA + NAD+ <-> 3-Oxo-OPC6-CoA + H+ + NADH  (cytosol)
   Genes: SA57_RS02140

3. 3-Hydroxy-OPC8-CoA:NAD+ Oxidoreductase (HOPC8OR)
   3-Hydroxy-OPC8-CoA + NAD+ <-> 3-Oxo-OPC8-CoA + H+ + NADH  (cytosol)
   Genes: SA57_RS02140